Vitamin B6 metabolism in Enterococcus faecalis TX1342
Subsystem of AGORA2 Enterococcus faecalis TX1342, a genome-scale metabolic model of Enterococcus faecalis TX1342, version 2.01. It holds 3 reactions and 3 genes.

reaction | equation | compartment | EC | gene rule | PMID
4HTHRS: 4-Hydroxy-L-threonine synthase | H2O + O-Phospho-4-hydroxy-L-threonine → 4-Hydroxy-L-threonine + phosphate | cytosol | 4.2.3.1 | HMPREF9518_RS12855 | -
E4PD: Erythrose 4-phosphate dehydrogenase | D-Erythrose 4-phosphate + H2O + NAD+ ⇌ 4-Phospho-D-erythronate + 2 H+ + NADH | cytosol | 1.2.1.72 | HMPREF9518_RS16675 or HMPREF9518_RS14705 | -
PYDXK: Pyridoxal Kinase | ATP + Pyridoxal → ADP + H+ + Pyridoxal 5-phosphate | cytosol | 2.7.1.35 | - | -